One subsystem of AGORA 1.03 Brevibacterium casei S18, a genome-scale metabolic model of Brevibacterium casei S18: 7 reactions and 8 genes.

- Acetyl-CoA + L-glutamate(1-) -> N-acetyl-L-glutamate(2-) + CoA + H+ in the cytosol. N-acetylglutamate synthase (EC 2.3.1.1), encoded by 1229781.4.peg.3202.
- N(2)-acetyl-L-ornithine + H2O <-> acetate + Ornithine in the cytosol. Acetylornithine deacetylase, reversible, encoded by g.25726.CDS.2244 or g.25726.CDS.2736.
- Carbamoyl phosphate + Ornithine <-> L-citrulline + H+ + phosphate in the cytosol. ornithine carbamoyltransferase (EC 2.1.3.3), encoded by g.25726.CDS.3111.
- H+ + Ornithine -> CO2 + Putrescine in the cytosol. Ornithine Decarboxylase (EC 4.1.1.17), encoded by g.25726.CDS.2419 or g.25726.CDS.875.
- S-Adenosylmethioninamine + Putrescine -> 5-Methylthioadenosine + H+ + Spermidine in the cytosol. Spermidine Synthase (EC 2.5.1.16), encoded by g.25726.CDS.2203.
- 2-acetamido-5-oxopentanoate + NADP+ + phosphate <-> N-acetyl-L-gamma-glutamyl phosphate(3-) + H+ + NADPH in the cytosol. N-acetyl-g-glutamyl-phosphate reductase (EC 1.2.1.38), encoded by 1229781.4.peg.3203.
- L-Glutamate 5-semialdehyde -> 1-Pyrroline-5-carboxylate + H2O + H+ in the cytosol. L-Glutamate 5-Semialdehyde Dehydratase (Spontaneous), encoded by unknown gene.

Genes: 1229781.4.peg.3202, g.25726.CDS.2244, g.25726.CDS.2736, 1229781.4.peg.3203, g.25726.CDS.3111, g.25726.CDS.2419, g.25726.CDS.875, g.25726.CDS.2203

Subsystem: Urea cycle